One subsystem of lane122s000525_bin.1.p (franciscozorrilla/soil_auxo), a genome-scale metabolic model of an organism or community that the file does not name: 4 reactions and 5 genes.
The model file names no subsystems; reactions are grouped by the subsystem or pathway that their identifiers have in BiGG, VMH, KEGG or MetaCyc, so a group may be only a fragment of its pathway.

1. Betaine-aldehyde dehydrogenase, EC 1.2.1.8
   Betaine aldehyde + H2O + NAD+ => Glycine betaine + 2 H+ + NADH  (cytosol)
   Genes: NODE_4_length_385102_cov_158_134500_96 or NODE_8_length_82396_cov_215_063509_61

2. Glycine-cleavage complex, EC 1.4.4.2
   Glycine + H+ + Lipoylprotein S2X => S Aminomethyldihydrolipoylprotein CH6NS2X + CO2  (cytosol)
   Genes: NODE_3_length_408571_cov_202_722681_276 or NODE_3_length_408571_cov_202_722681_277

3. 2-Oxobutanoate dehydrogenase, cytosolic
   2-Oxobutanoate + CoA + NAD+ => CO2 + NADH + Propanoyl-CoA  (cytosol)
   Genes: NODE_7_length_97690_cov_155_606692_80

4. Serine racemase, EC 5.1.1.10, 5.1.1.18
   L-Serine <=> D-Serine  (cytosol)

Genes: NODE_4_length_385102_cov_158_134500_96, NODE_8_length_82396_cov_215_063509_61, NODE_3_length_408571_cov_202_722681_276, NODE_3_length_408571_cov_202_722681_277, NODE_7_length_97690_cov_155_606692_80

Subsystem: Glycine, serine and threonine metabolism